Reactions with no subsystem in an organism or community that the file does not name
Subsystem of newOryzae (nachonase/corOryzae), a genome-scale metabolic model of an organism or community that the file does not name. It holds 106 reactions and 152 genes.

1. NADPH:acceptor oxidoreductase, EC 1.6.99.1
   nadph + acceptor => nadp(+) + reduced acceptor  (cytosol)
   Genes: OAory_01001130 or OAory_01008230 or OAory_01021680
   Note: Included by getModelFromHomology

2. Dihydropteridine reductase, EC 1.5.1.34
   nadp(+) + tetrahydrobiopterin => nadph + 6,7-dihydropteridine  (cytosol)
   Genes: OAory_01056130
   Note: Included by getModelFromHomology

3. 2,5-diketo-D-gluconate reductase, EC 1.1.1.274
   nadp(+) + 2-dehydro-d-gluconate => nadph + 2,5-didehydro-d-gluconate  (cytosol)
   Genes: OAory_01020590 or OAory_01032880 or OAory_01040800 or OAory_01092470 or OAory_01096620
   Note: Included by getModelFromHomology

4. D-xylose 1-dehydrogenase (NADP), EC 1.1.1.179
   d-xylose + nadp(+) => nadph + d-xylono-1,5-lactone  (cytosol)
   Genes: OAory_01081180 or OAory_01093160 or OAory_01099950
   Note: Included by getModelFromHomology

5. Delta-1-Pyrroline-5-carboxylate dehydrogenase, EC 1.2.1.88
   l-glutamate 5-semialdehyde + nadp(+) => l-glutamate + nadph  (cytosol)
   Genes: OAory_01013520 or OAory_01077930 or OAory_01110100
   Note: Included by getModelFromHomology

6. BCC7051 protein formulation
   51.7 atp + 0.0688 glycine + 51.7 h2o + 0.0825 l-alanine + 0.0595 l-arginine + 0.0373 l-asparagine + 0.0557 l-aspartate + 0.0131 l-cysteine + 0.0606 l-glutamate + 0.0399 l-glutamine + 0.0242 l-histidine + 0.0518 l-isoleucine + 0.0923 l-leucine + 0.0463 l-lysine + 0.0219 l-methionine + 0.0386 l-phenylalanine + 0.0581 l-proline + 0.0819 l-serine + 0.0595 l-threonine + 0.0153 l-tryptophan + 0.0295 l-tyrosine + 0.0632 l-valine => 51.7 adp + 51.7 phosphate + protein  (cytosol)
   Note: import bcc7051 biomass

7. BCC7051 biomass formulation
   2.1153 1,3-beta-d-glucan + 72 atp + 0.02193 ergosterol + 0.07398 glycerol + 0.00247 glycogen + 72 h2o + 0.00029 arachidate + 0.02459 linoleate + 0.00617 oleate + 0.00863 palmitate + 0.00201 phosphatidylcholines + 0.00086 phosphatidylethanolamines + 0.01397 stearate + 0.01557 triacylglycerol + 0.5679 chitin + 0.01616 deoxyribonucleic acids + 0.17631 d-mannitol + 3.1529 protein + 0.10416 ribonucleic acids + 0.01587 sterol ester => 72 adp + 72 phosphate + biomass  (cytosol)
   Note: import bcc7051 biomass

8. 2,4-dienoyl-CoA reductase, EC 1.3.1.34
   nadp(+) + trans-2,3-didehydroacyl-coa => nadph + trans,trans-2,3,4,5-tetradehydroacyl-coa  (cytosol)
   Genes: OAory_01019850
   Note: Included by getModelFromHomology

9. S-adenosyl-L-methionine:tRNA guanine N1-methyltransferase;, EC 2.1.1.228
   s-adenosyl-l-methionine + trna guanine => s-adenosyl-l-homocysteine + trna containing n1-methylguanine  (cytosol)
   Genes: OAory_01001570
   Note: Included by getModelFromHomology

10. tRNA-guanosine34:queuine tRNA-D-ribosyltransferase, EC 2.4.2.29
   queuine + trna guanine => guanine + trna queuine  (cytosol)
   Genes: OAory_01022360
   Note: Included by getModelFromHomology

11. GTP:mRNA guanylyltransferase, EC 2.7.7.50
   gtp + (5')pppur-mrna => diphosphate + g(5')ppppur-mrna  (cytosol)
   Genes: OAory_01108850
   Note: Included by getModelFromHomology

12. S-adenosyl-L-methionine:mRNA (guanine-N7-)-methyltransferase, EC 2.1.1.56
   s-adenosyl-l-methionine + g(5')ppppur-mrna => s-adenosyl-l-homocysteine + m7g(5')pppr-mrna  (cytosol)
   Genes: OAory_01064980
   Note: Included by getModelFromHomology

13. S-Adenosyl-L-methionine:histone-L-lysine N6-methyltransferase, EC 2.1.1.43
   s-adenosyl-l-methionine + histone-l-lysine => s-adenosyl-l-homocysteine + histone n6-methyl-l-lysine  (cytosol)
   Genes: OAory_01048300 or OAory_01069460 or OAory_01094260 or OAory_01101200 or OAory_01104760
   Note: Included by getModelFromHomology

14. dolichyl-beta-D-mannosyl-phosphate:protein-serine O-D-mannosyltransferase, EC 2.4.1.109
   [protein]-l-serine => 3-o-(alpha-d-mannosyl)-l-serinyl-[protein]  (cytosol)
   Genes: OAory_01025390 or OAory_01081330 or OAory_01101170
   Note: Included by getModelFromHomology

15. dolichyl-diphosphooligosaccharide:protein-L-asparagine oligopolysaccharidotransferase, EC 2.4.99.18
   protein asparagine + dolichyl diphosphooligosaccharide => dolichyl diphosphate + glycoprotein with the oligosaccharide chain attached by n-glycosyl linkage to protein l-asparagine  (cytosol)
   Genes: OAory_01044610
   Note: Included by getModelFromHomology

16. Dolichyl diphosphatase, EC 3.6.1.43
   h2o + dolichyl diphosphate => phosphate + dolichyl phosphate  (cytosol)
   Genes: OAory_01015550
   Note: Included by getModelFromHomology

17. UDP-N-acetylglucosamine-dolichyl-phosphate N-acetylglucosaminephosphotransferase, EC 2.7.8.15
   udp-n-acetyl-d-glucosamine + dolichyl phosphate => ump + n-acetyl-d-glucosaminyl-diphosphodolichol  (cytosol)
   Genes: OAory_01033760
   Note: Included by getModelFromHomology

18. BCC7051 RNA formulation
   0.246 amp + 19.2 atp + 0.255 cmp + 0.255 gmp + 19.2 h2o + 0.246 ump => 19.2 adp + 19.2 phosphate + ribonucleic acids  (cytosol)
   Note: import bcc7051 biomass

19. S-adenosyl-L-methionine:L-histidine-[translation elongation factor 2] 2-[(3S)-3-amino-3-carboxypropyl]transferase, EC 2.5.1.108
   s-adenosyl-l-methionine + l-histidine-[translation elongation factor 2] => 5'-s-methyl-5'-thioadenosine + peptide 2-(3-carboxy-3-aminopropyl)-l-histidine  (cytosol)
   Genes: OAory_01034820
   Note: Included by getModelFromHomology

20. ATP:L-threonyl,bicarbonate adenylyltransferase, EC 2.7.7.87
   atp + l-threonine + hco3 => diphosphate + h2o + l-threonylcarbamoyladenylate  (cytosol)
   Genes: OAory_01093740
   Note: Included by getModelFromHomology

21. L-threonylcarbamoyladenylate:adenine in tRNA N6-L-threonylcarbamoyltransferase, EC 2.3.1.234
   trna adenine + l-threonylcarbamoyladenylate => amp + n6-l-threonylcarbamoyladenine in trna  (cytosol)
   Genes: OAory_01015110
   Note: Included by getModelFromHomology

22. S-adenosyl-L-methionine:tRNA(Phe) {7-[(3S)-3-amino-3-carboxypropyl]wyosine37-O}-methyltransferase, EC 2.1.1.290
   s-adenosyl-l-methionine + 7-[(3s)-(3-amino-3-carboxypropyl)]wyosine in trna(phe) => s-adenosyl-l-homocysteine + 7-[(3s)-3-amino-3-(methoxycarbonyl)propyl]wyosine in trna(phe)  (cytosol)
   Genes: OAory_01069830
   Note: Included by getModelFromHomology

23. pseudouridine-5'-phosphate phosphohydrolase, EC 3.1.3.96
   h2o + pseudouridine 5'-phosphate => phosphate + pseudouridine  (cytosol)
   Genes: OAory_01010630 or OAory_01024270
   Note: Included by getModelFromHomology

24. S-adenosyl-L-methionine:[protein]-L-arginine N-methyltransferase, EC 2.1.1.319, 2.1.1.320, 2.1.1.321
   s-adenosyl-l-methionine + protein-l-arginine => s-adenosyl-l-homocysteine + protein n(omega)-methyl-l-arginine  (cytosol)
   Genes: OAory_01007830 or OAory_01111110
   Note: Included by getModelFromHomology

25. S-adenosyl-L-methionine:[protein]-L-arginine N-methyltransferase ([protein]-N5-methyl-L-arginine-forming), EC 2.1.1.322
   s-adenosyl-l-methionine + protein-l-arginine => s-adenosyl-l-homocysteine + protein n5-methyl-l-arginine  (cytosol)
   Genes: OAory_01093820
   Note: Included by getModelFromHomology

26. (deoxyribonucleotide)n:5'-phospho-(deoxyribonucleotide)m ligase (AMP-forming), EC 6.5.1.1, 6.5.1.6, 6.5.1.7
   atp + c00039(n) + c02128(m) => amp + diphosphate + c00039(n+m)  (cytosol)
   Genes: OAory_01060870 or OAory_01069520
   Note: Included by getModelFromHomology

27. Sepiapterin reductase, EC 1.1.1.153
   2 nadph + 6-pyruvoyl-5,6,7,8-tetrahydropterin => 2 nadp(+) + tetrahydrobiopterin  (cytosol)
   Genes: OAory_01071720
   Note: Included by getModelFromHomology

28. Glutamine amidotransferase, EC 2.4.2.-, 4.1.3.-
   l-glutamine + -5[(5-phospho-1-deoxy-d-ribulos-1-ylamino)methylideneamino]-1-(5-phospho-d-ribosyl)imidazole-4-carboxamide => 5-amino-1-(5-phospho-d-ribosyl)imidazole-4-carboxamide + d-erythro-1-(imidazol-4-yl)glycerol 3-phosphate + l-glutamate  (cytosol)
   Genes: OAory_01108490
   Note: Included by getModelFromHomology

29. Beta-glucuronidase, EC 3.2.1.31
   h2o + beta-d-glucuronoside => d-glucuronate + alcohol  (cytosol)
   Genes: OAory_01023180
   Note: Included by getModelFromHomology

30. Sphingolipid delta-4 desaturase, EC 1.14.19.17
   sphinganine => phytosphingosine  (cytosol)
   Genes: OAory_01030100
   Note: Included by getModelFromHomology

31. Delta8-fatty-acid desaturase, EC 1.14.19.4
   nadph + o2 + phytosphingosine => 2 h2o + nadp(+) + delta8-phytosphingenine  (cytosol)
   Genes: OAory_01021180 or OAory_01045170 or OAory_01091420
   Note: Included by getModelFromHomology

32. D-amino acid oxidase, EC 1.4.3.3
   glycine + h2o + o2 => nh3 + glyoxylate + h2o2  (cytosol)
   Genes: OAory_01032340 or OAory_01080310
   Note: Included by getModelFromHomology

33. Omega-amidase, EC 3.5.1.3
   h2o + 2-oxosuccinamate => nh3 + oxaloacetate  (cytosol)
   Genes: OAory_01062770
   Note: Included by getModelFromHomology

34. Alanine racemase, EC 5.1.1.1
   l-alanine => d-alanine  (cytosol)
   Genes: OAory_01064690
   Note: Included by getModelFromHomology

35. 4-nitrophenylphosphatase, EC 3.1.3.41
   h2o + 4-nitrophenyl phosphate => phosphate + 4-nitrophenol  (cytosol)
   Genes: OAory_01001910
   Note: Included by getModelFromHomology

36. Proline dehydrogenase, EC 1.5.5.2
   fad + l-proline => (s)-1-pyrroline-5-carboxylate + fadh2  (cytosol)
   Genes: OAory_01013550 or OAory_01110090
   Note: Included by getModelFromHomology

37. Glutathione dehydrogenase (ascorbate), EC 1.8.5.1
   2 glutathione + monodehydroascorbate => l-ascorbate + oxidized glutathione  (cytosol)
   Genes: OAory_01075070 or OAory_01094850
   Note: Included by getModelFromHomology

38. Deoxyhypusine synthase, EC 2.5.1.46
   spermidine + [eif5a-precursor]-lysine => trimethylenediamine + [eif5a-precursor]-deoxyhypusine  (cytosol)
   Genes: OAory_01055300
   Note: Included by getModelFromHomology

39. Malonyl-[acyl-carrier protein] O-methyltransferase, EC 2.1.1.197
   malonyl-[acp] + s-adenosyl-l-methionine => s-adenosyl-l-homocysteine + malonyl-[acyl-carrier protein] methyl ester  (cytosol)
   Genes: OAory_01061300
   Note: Included by getModelFromHomology

40. Biotin propionyl-CoA carboxylase ligase, EC 6.3.4.10, 6.3.4.9, 6.3.4.11, 6.3.4.15
   atp + biotin => diphosphate + biotinyl-5'-amp  (cytosol)
   Genes: OAory_01093210
   Note: Included by getModelFromHomology

41. Carnitine O-palmitoyltransferase, EC 2.3.1.21
   carnitine + palmitoyl-coa => CoA + palmitoyl-carnitine  (cytosol)
   Genes: OAory_01034730
   Note: Included by getModelFromHomology

42. Alpha-methylacyl-CoA racemase, EC 5.1.99.4
   (2s)-2-methylacyl-coa => (2r)-2-methylacyl-coa  (cytosol)
   Genes: OAory_01082010
   Note: Included by getModelFromHomology

43. Formamidase, EC 3.5.1.49
   h2o + formamide => formate + nh3  (cytosol)
   Genes: OAory_01091300
   Note: Included by getModelFromHomology

44. Carboxylesterase, EC 3.1.1.1
   h2o + carboxylic ester => carboxylate + alcohol  (cytosol)
   Genes: OAory_01093540 or OAory_01112420
   Note: Included by getModelFromHomology

45. 1-acylglycerophosphocholine O-acyltransferase, EC 2.3.1.23
   acetyl-coa + 1-alkyl-sn-glycero-3-phosphocholine => CoA + 2-acetyl-1-alkyl-sn-glycero-3-phosphocholine  (cytosol)
   Genes: OAory_01014740
   Note: Included by getModelFromHomology

46. 3-hydroxyacyl-[acyl-carrier-protein] dehydratase, EC 4.2.1.59
   3-hydroxybutyryl-[acp] => h2o + trans-but-2-enoyl-[acp]  (cytosol)
   Genes: OAory_01039500 or OAory_01072770 or OAory_01087480
   Note: Included by getModelFromHomology

47. Fatty-acyl-CoA synthase, EC 2.3.1.86
   acetyl-coa + malonyl-coa + 2 nadph => butyryl-coa + co2 + CoA + 2 nadp(+)  (cytosol)
   Genes: OAory_01039500 or OAory_01072770 or OAory_01087480
   Note: Included by getModelFromHomology

48. Delta-12 fatty acid desaturase, EC 1.14.19.6
   nadh + o2 + oleoyl-coa => 2 h2o + nad(+) + linolenoyl-coa  (cytosol)
   Genes: OAory_01043420 or OAory_01106610
   Note: Included by getModelFromHomology

49. (deoxyribonucleotide)n:5'-phospho-(deoxyribonucleotide)m ligase (AMP-forming, NMN-forming), EC 6.5.1.2, 6.5.1.6
   nad(+) + c00039(n) + c02128(m) => amp + nicotinamide d-ribonucleotide + c00039(n+m)  (cytosol)
   Genes: OAory_01060870
   Note: Included by getModelFromHomology

50. D-arabinitol 2-dehydrogenase, EC 1.1.1.250
   d-arabinitol + nad(+) => nadh + d-ribulose  (cytosol)
   Genes: OAory_01097970
   Note: Included by getModelFromHomology

51. D-ribulokinase, EC 2.7.1.47
   atp + d-ribulose => adp + d-ribulose 5-phosphate  (cytosol)
   Genes: OAory_01021960
   Note: Included by getModelFromHomology

52. L-galactose 1-dehydrogenase, EC 1.1.1.316
   nad(+) + l-galactose => nadh + l-galactono-1,4-lactone  (cytosol)
   Genes: OAory_01012960
   Note: Included by getModelFromHomology

53. 2,3-dihydro-2,3-dihydroxybenzoate dehydrogenase, EC 1.3.1.28
   nad(+) + (2s,3s)-2,3-dihydro-2,3-dihydroxybenzoate => nadh + 2,3-dihydroxybenzoate  (cytosol)
   Genes: OAory_01067070
   Note: Included by getModelFromHomology

54. 3-hydroxybutyrate dehydrogenase, EC 1.1.1.30
   nad(+) + (r)-3-hydroxybutanoate => acetoacetate + nadh  (cytosol)
   Genes: OAory_01074380
   Note: Included by getModelFromHomology

55. Long-chain-enoyl-CoA hydratase, EC 4.2.1.74
   3-hydroxyhexanoyl-coa => trans-hex-2-enoyl-coa  (cytosol)
   Genes: OAory_01006250 or OAory_01019100 or OAory_01023460
   Note: Included by getModelFromHomology

56. Long-chain-enoyl-CoA hydratase, EC 4.2.1.74
   3-hydroxypalmitoyl-coa => trans-hexadec-2-enoyl-coa  (cytosol)
   Genes: OAory_01006250 or OAory_01019100 or OAory_01023460
   Note: Included by getModelFromHomology

57. Glutaryl-CoA dehydrogenase (ETF), EC 1.3.8.6
   fad + glutaryl-coa => co2 + fadh2 + trans-but-2-enoyl-coa  (cytosol)
   Genes: OAory_01101420
   Note: Included by getModelFromHomology

58. 4-coumarate-CoA ligase, EC 6.2.1.12
   atp + CoA + trans-cinnamate => amp + diphosphate + cinnamoyl-coa  (cytosol)
   Genes: OAory_01016960
   Note: Included by getModelFromHomology

59. Phosphoglycerate mutase, EC 5.4.2.11
   3-phospho-d-glycerate => 2-phospho-d-glycerate  (cytosol)
   Genes: OAory_01003010
   Note: Included by getModelFromHomology

60. Epoxide hydrolase, EC 3.3.2.9
   h2o + cis-stilbene oxide => (+)-(1r,2r)-1,2-diphenylethane-1,2-diol  (cytosol)
   Genes: OAory_01086630
   Note: Included by getModelFromHomology

61. Purine nucleosidase, EC 3.2.2.1
   h2o + nicotinamide beta riboside => d-ribose + nicotinamide  (cytosol)
   Genes: OAory_01105270
   Note: Included by getModelFromHomology

62. Nicotinamide N-methyltransferase, EC 2.1.1.1
   nicotinamide + s-adenosyl-l-methionine => s-adenosyl-l-homocysteine + 1-methylnicotinamide  (cytosol)
   Genes: OAory_01078270
   Note: Included by getModelFromHomology

63. Nitrate reductase (NADH), EC 1.7.1.1
   nadh + nitrate => h2o + nad(+) + nitrite  (cytosol)
   Genes: OAory_01034690 or OAory_01036910 or OAory_01054270 or OAory_01072520 or OAory_01109360
   Note: Included by getModelFromHomology

64. Nitrite reductase (NADPH), EC 1.7.1.4
   3 nadph + nitrite => h2o + 3 nadp(+) + ammonium hydroxide  (cytosol)
   Genes: OAory_01078080 or OAory_01078090
   Note: Included by getModelFromHomology

65. 2-nitropropane dioxygenase, EC 1.13.11.32
   o2 + 2 2-nitropropane => 2 nitrite + 2 Acetone  (cytosol)
   Genes: OAory_01018800 or OAory_01029070 or OAory_01042970 or OAory_01046300 or OAory_01073310 or OAory_01092750 or OAory_01096920 or OAory_01112040
   Note: Included by getModelFromHomology

66. Apyrase, EC 3.6.1.5
   atp + 2 h2o => amp + 2 phosphate  (cytosol)
   Genes: OAory_01032000
   Note: Included by getModelFromHomology

67. Catalase peroxidase, EC 1.11.1.21
   l-phenylalanine + o2 => co2 + phenylacetamide  (cytosol)
   Genes: OAory_01043470
   Note: Included by getModelFromHomology

68. Catalase and Catalase peroxidase, EC 1.11.1.6, 1.11.1.21
   2 3-hydroxyanthranilate + 4 o2 => cinnabarinic acid + 2 h2o2 + 2 superoxide  (cytosol)
   Genes: OAory_01043470
   Note: Included by getModelFromHomology

69. acylpyruvate hydrolase, EC 3.7.1.5
   h2o + 3-acylpyruvate => fumarate + pyruvate  (cytosol)
   Genes: OAory_01001700
   Note: Included by getModelFromHomology

70. Catalase peroxidase, EC 1.11.1.21
   coniferyl alcohol => guaiacyl lignin  (cytosol)
   Genes: OAory_01043470
   Note: Included by getModelFromHomology

71. Carboxyvinyl-carboxyphosphonate phosphorylmutase, EC 2.7.8.23
   1-carboxyvinyl carboxyphosphonate => co2 + 3-(hydrohydroxyphosphoryl)pyruvate  (cytosol)
   Genes: OAory_01001340 or OAory_01017010
   Note: Included by getModelFromHomology

72. Beta-mannanase, EC 3.2.1.78
   1,4-beta-d-mannan => d-mannose  (cytosol)
   Genes: OAory_01002330 or OAory_01039200 or OAory_01103640
   Note: Included by getModelFromHomology

73. Exo-1,4-beta-D-glucosaminidase, EC 3.2.1.165
   d-glucosaminide => d-glucosamine  (cytosol)
   Genes: OAory_01054750
   Note: Included by getModelFromHomology

74. 1-amicyclopropane-1-carboxylate synthase, EC 4.4.1.14
   s-adenosyl-l-methionine => 1-aminocyclopropanecarboxylate + 5'-s-methyl-5'-thioadenosine  (cytosol)
   Genes: OAory_01063410
   Note: Included by getModelFromHomology

75. L-2-hydroxyglutarate dehydrogenase, EC 1.1.99.2
   fad + (s)-2-hydroxyglutarate => 2-oxoglutarate + fadh2  (cytosol)
   Genes: OAory_01058550
   Note: Included by getModelFromHomology

76. Glutamate synthase (NADH), EC 1.4.1.14
   2-oxoglutarate + l-glutamine + nadh => 2 l-glutamate + nad(+)  (cytosol)
   Genes: OAory_01081090
   Note: Included by getModelFromHomology

77. Tyrosine aminotransferase, EC 2.6.1.5
   2-oxoglutarate + l-tyrosine => 3-(4-hydroxyphenyl)pyruvate + l-glutamate  (cytosol)
   Genes: OAory_01000660 or OAory_01020020 or OAory_01033470
   Note: Included by getModelFromHomology

78. Purine nucleosidase, EC 3.2.2.1
   adenosine + h2o => adenine + d-ribose  (cytosol)
   Genes: OAory_01105270
   Note: Included by getModelFromHomology

79. Adenine deaminase, EC 3.5.4.2
   adenine + h2o => hypoxanthine + nh3  (cytosol)
   Genes: OAory_01058600 or OAory_01106930 or OAory_01113550
   Note: Included by getModelFromHomology

80. Dihydroorotate oxidase, EC 1.3.98.1
   (s)-dihydroorotate + o2 => orotate + h2o2  (cytosol)
   Genes: OAory_01030030 or OAory_01075130
   Note: Included by getModelFromHomology

81. FMN dependent dehydrogenase,, EC 1.13.12.4
   (s)-lactate + o2 => acetate + co2 + h2o  (cytosol)
   Genes: OAory_01029900 or OAory_01058040 or OAory_01070780
   Note: Included by getModelFromHomology

82. 6,7-dimethyl-8-ribityllumazine synthase, EC 2.5.1.78
   2-hydroxy-3-oxobutyl phosphate + 5-amino-6-ribityluracil => 6,7-dimethyl-8-(1-d-ribityl)lumazine + 2 h2o + phosphate  (cytosol)
   Genes: OAory_01066270
   Note: Included by getModelFromHomology

83. C-22 sterol desaturase, EC 1.14.14.-, 1.14.19.41
   5,7,24(28)-ergostatrienol + nadph + o2 => 5,7,22,24(28)-ergostatetraenol + nadp(+)  (cytosol)
   Genes: OAory_01064390
   Note: Included by getModelFromHomology

84. Protein geranylgeranyltransferase Type ll, EC 2.5.1.60
   geranylgeranyl diphosphate + protein-cysteine => diphosphate + s-geranylgeranyl-protein  (cytosol)
   Genes: OAory_01012630
   Note: Included by getModelFromHomology

85. Squalene mooxygenase, EC 1.14.14.17
   nadph + o2 + squalene => (s)-2,3-epoxysqualene + nadp(+)  (cytosol)
   Genes: OAory_01020110
   Note: Included by getModelFromHomology

86. Hydroxymethylpyrimidine kinase, EC 2.7.1.49
   atp + 4-amino-5-hydroxymethyl-2-methylpyrimidine => 4-amino-2-methyl-5-phosphomethylpyrimidine + adp  (cytosol)
   Genes: OAory_01092000
   Note: Included by getModelFromHomology

87. Catalase peroxidase, EC 1.11.1.21
   2 h2o2 => 2 h2o + o2  (cytosol)
   Genes: OAory_01043470
   Note: Included by getModelFromHomology

88. Cytochrome-c peroxidase, EC 1.11.1.5
   2 ferrocytochrome c + h2o2 => 2 h2o + 2 ferricytochrome c  (cytosol)
   Genes: OAory_01028040 or OAory_01046560
   Note: Included by getModelFromHomology

89. Quinone oxidoreductase, EC 1.6.5.5
   nadph + 2 ubiquinone => nadp(+) + 2 semiquinone  (cytosol)
   Genes: OAory_01032500
   Note: Included by getModelFromHomology

90. Demethylmenaquinone methyltransferase, EC 2.1.1.163
   s-adenosyl-l-methionine + demethylmenaquinol => s-adenosyl-l-homocysteine + menaquinol  (cytosol)
   Genes: OAory_01110000
   Note: Included by getModelFromHomology

91. 2-polyprenyl-6-hydroxyphel methylase, EC 2.1.1.222, 2.1.1.64
   s-adenosyl-l-methionine + 6-hydroxy-2-octaprenylphenol => s-adenosyl-l-homocysteine + 6-methoxy-2-octaprenylphenol  (cytosol)
   Genes: OAory_01056640
   Note: Included by getModelFromHomology

92. Valine-pyruvate aminotransferase, EC 2.6.1.66
   l-alanine + 3-methyl-2-oxobutanoate => l-valine + pyruvate  (cytosol)
   Genes: OAory_01023760 or OAory_01030800 or OAory_01092280
   Note: Included by getModelFromHomology

93. cns3:cordycepin synthethase complex
   adenosine + atp => adp + phosphate + adenosine 3-monophosphate  (cytosol)
   Note: additional rxns from iNR1329 model

94. cns1/cns2:cordycepin synthethase complex
   adenosine 3-monophosphate => cordycepin  (cytosol)
   Note: additional rxns from iNR1329 model

95. diphthine methyl ester acylhydrolase, EC 3.1.1.97
   h2o + peptide diphthine methyl ester => methanol + peptide diphthine  (cytosol)
   Note: additional rxns from iNR1329 model

96. Acetyl-CoA hydrolase, EC 3.1.2.1
   acetyl-coa + h2o => acetate + CoA  (cytosol)
   Genes: OAory_01008900
   Note: additional rxns from iNR1329 model

97. Mannose-1-phosphate guanylyltransferase, EC 2.7.7.13
   d-mannose 1-phosphate + gtp => diphosphate + gdp-mannose  (cytosol)
   Genes: OAory_01057540
   Note: additional rxns from iNR1329 model

98. GDP-Man:Man2GlcNAc2-PP-dolichol alpha-1,6-mannosyltransferase, EC 2.4.1.257
   gdp-mannose + d-man-alpha-(1->3)-d-man-beta-(1->4)-d-glcnac-beta-(1->4)-d-glcnac-diphosphodolichol => gdp + d-man-alpha-(1->3)-[d-man-alpha-(1->6)]-d-man-beta-(1->4)-d-glcnac-beta-(1->4)-d-glcnac-diphosphodolichol  (cytosol)
   Genes: OAory_01068310
   Note: Included by getModelFromHomology

99. Cytosine deaminase, EC 3.5.4.1
   h2o + cytosine => nh3 + uracil  (cytosol)
   Genes: OAory_01047890
   Note: additional rxns from iNR1329 model

100. O-methyltransferase, EC 2.1.1.109
   s-adenosyl-l-methionine + 6-demethylsterigmatocystin => s-adenosyl-l-homocysteine + sterigmatocystin  (cytosol)
   Genes: OAory_01018890 or OAory_01027160 or OAory_01086040 or OAory_01108180
   Note: additional rxns from iNR1329 model

101. Sterigmatocystin 8-O-methyltransferase, EC 2.1.1.110
   s-adenosyl-l-methionine + sterigmatocystin => s-adenosyl-l-homocysteine + o-methylsterigmatocystin  (cytosol)
   Genes: OAory_01037960 or OAory_01037970 or OAory_01106110
   Note: additional rxns from iNR1329 model

102. Aflatoxin B synthase, EC 1.14.13.175
   2 nadph + 2 o2 + o-methylsterigmatocystin => co2 + h2o + methanol + 2 nadp(+) + aflatoxin b1  (cytosol)
   Genes: OAory_01013200 or OAory_01017880 or OAory_01073490 or OAory_01076760
   Note: Included by getModelFromHomology

103. BCC7051 DNA formulation
   19.2 atp + 0.264 damp + 0.236 dcmp + 0.236 dgmp + 0.264 dtmp + 19.2 h2o => 19.2 adp + 19.2 phosphate + deoxyribonucleic acids  (cytosol)
   Note: import bcc7051 biomass

104. BCC7051 ATP maintenance
   atp + h2o => adp + phosphate  (cytosol)
   Note: import bcc7051 biomass

105. BCC7051 triacylglycerol formulation
   glycerol 3-phosphate + 0.00598 arachidate + 0.485 linoleate + 0.259 oleate + 0.134 palmitate + 0.116 stearate => triacylglycerol  (cytosol)
   Note: import bcc7051 biomass

106. BCC7051 sterol ester formulation
   free fatty acids + zymosterol => sterol ester  (cytosol)
   Note: import bcc7051 biomass

Genes: OAory_01001130, OAory_01008230, OAory_01021680, OAory_01001570, OAory_01022360, OAory_01064980, OAory_01108850, OAory_01048300, OAory_01069460, OAory_01094260, OAory_01101200, OAory_01104760, OAory_01025390, OAory_01081330, OAory_01101170, OAory_01044610, OAory_01034820, OAory_01093740, OAory_01069830, OAory_01015110, OAory_01010630, OAory_01024270, OAory_01007830, OAory_01111110, OAory_01093820, OAory_01060870, OAory_01069520, OAory_01056130, OAory_01071720, OAory_01108490, OAory_01068310, OAory_01033760, OAory_01015550, OAory_01021960, OAory_01097970, OAory_01020590, OAory_01032880, OAory_01040800, OAory_01092470, OAory_01096620, OAory_01081180, OAory_01093160, OAory_01099950, OAory_01023180, OAory_01021180, OAory_01045170, OAory_01091420, OAory_01030100, OAory_01013200, OAory_01017880, OAory_01073490, OAory_01076760, OAory_01032340, OAory_01080310, OAory_01062770, OAory_01064690, OAory_01001910, OAory_01013550, OAory_01110090, OAory_01013520, OAory_01077930, OAory_01110100, OAory_01012960, OAory_01075070, OAory_01094850, OAory_01055300, OAory_01067070, OAory_01061300, OAory_01093210, OAory_01034730, OAory_01082010, OAory_01058600, OAory_01106930, OAory_01113550, OAory_01091300, OAory_01093540, OAory_01112420, OAory_01014740, OAory_01039500, OAory_01072770, OAory_01087480, OAory_01043420, OAory_01106610, OAory_01006250, OAory_01019100, OAory_01023460, OAory_01019850, OAory_01101420, OAory_01016960, OAory_01081090, OAory_01003010, OAory_01000660, OAory_01020020, OAory_01033470, OAory_01086630, OAory_01078270, OAory_01105270, OAory_01034690, OAory_01036910, OAory_01054270, OAory_01072520, OAory_01109360, OAory_01078080, OAory_01078090, OAory_01018800, OAory_01029070, OAory_01042970, OAory_01046300, OAory_01073310, OAory_01092750, OAory_01096920, OAory_01112040, OAory_01032000, OAory_01043470, OAory_01001700, OAory_01001340, OAory_01017010, OAory_01002330, OAory_01039200, OAory_01103640, OAory_01054750, OAory_01063410, OAory_01058550, OAory_01074380, OAory_01030030, OAory_01075130, OAory_01029900, OAory_01058040, OAory_01070780, OAory_01066270, OAory_01064390, OAory_01012630, OAory_01020110, OAory_01092000, OAory_01028040, OAory_01046560, OAory_01032500, OAory_01110000, OAory_01056640, OAory_01023760, OAory_01030800, OAory_01092280, OAory_01008900, OAory_01057540, OAory_01047890, OAory_01018890, OAory_01027160, OAory_01086040, OAory_01108180, OAory_01037960, OAory_01037970, OAory_01106110